The Consensus Genome-Scale Metabolic Model of Yeast (hongzhonglu/digital_cell_course): Riboflavin metabolism
Organism: Saccharomyces cerevisiae S288C
9 reactions and 8 genes.

- D-ribulose 5-phosphate → 2-hydroxy-3-oxobutyl phosphate + formate + H+ in the cytoplasm. 3,4-dihydroxy-2-butanone-4-phosphate synthase (EC 4.1.99.12), encoded by RIB3 [YDR487C]. PMID 12595523. KEGG R07281; MetaNetX MNXR97178.
- 2-hydroxy-3-oxobutyl phosphate + 5-amino-6-(D-ribitylamino)uracil → 6,7-dimethyl-8-(1-D-ribityl)lumazine + H+ + 2 H2O + phosphate in the cytoplasm. riboflavin synthase (EC 2.5.1.78), encoded by RIB4 [YOL143C]. KEGG R04457; MetaNetX MNXR97501. model.S(601,738) curated (PR #222)
- 2 6,7-dimethyl-8-(1-D-ribityl)lumazine + H+ → 5-amino-6-(D-ribitylamino)uracil + riboflavin in the cytoplasm. riboflavin synthase (EC 2.5.1.9), encoded by RIB5 [YBR256C]. KEGG R00066; MetaNetX MNXR103430. model.S(601,739) curated (PR #222)
- FMN + H2O ⇌ phosphate + riboflavin in the cytoplasm. riboflavin-5-phosphate phosphohydrolase (EC 3.1.3.2), encoded by DIA3 [YDL024C]. KEGG R00548; MetaNetX MNXR95393. added after new annotation (PR #142)
- ATP + FMN + H+ → diphosphate + FAD in the cytoplasm. FMN adenylyltransferase (EC 2.7.7.2), encoded by FAD1 [YDL045C]. KEGG R00161; MetaNetX MNXR95501.
- GTP + 3 H2O → 2,5-diamino-4-hydroxy-6-(5-phosphoribosylamino)pyrimidine + diphosphate + formate + 2 H+ in the cytoplasm. GTP cyclohydrolase II (EC 3.5.4.25), encoded by RIB1 [YBL033C]. KEGG R00425; MetaNetX MNXR100455.
- 2,5-diamino-4-hydroxy-6-(5-phosphoribosylamino)pyrimidine + H+ + NADPH → 2,5-diamino-6-(5-phosphono)ribitylamino-4(3H)-pyrimidinone + NADP(+) in the cytoplasm. 2,5-diamino-6-ribosylamino-4(3H)-pyrimidinone 5'-phosphate reductase (NADPH) (EC 1.1.1.302), encoded by RIB7 [YBR153W]. PMID 9068650. KEGG R09376; MetaNetX MNXR112804.
- 2,5-diamino-6-(5-phosphono)ribitylamino-4(3H)-pyrimidinone + H+ + H2O → 5-amino-6-(5-phosphoribitylamino)uracil + ammonium in the cytoplasm. 2,5-diamino-6-ribitylamino-4(3H)-pyrimidinone 5'-phosphate deaminase (EC 3.5.4.26, 5.4.99.28), encoded by RIB2 [YOL066C]. PMID 9068650. KEGG R09377; MetaNetX MNXR112805. KEGG ID curated (PR #220)
- 5-amino-6-(5-phosphoribitylamino)uracil + H2O → 5-amino-6-(D-ribitylamino)uracil + phosphate in the cytoplasm. pyrimidine phosphatase, no gene assigned. KEGG R07280; MetaNetX MNXR96145.

Genes: RIB2, RIB7, RIB3, FAD1, RIB1, RIB4, RIB5, DIA3